Path2Models BMID000000140356: Pentose phosphate pathway
Organism: Azospirillum lipoferum (strain 4B)
31 reactions and 60 genes.
The model assigns no subsystems; reactions are grouped by the KEGG pathway of their KEGG reaction, so a group may be only a fragment of its pathway. Arrows are two-way because the pipeline did not curate directions.

1. D-fructose-1,6-bisphosphate D-glyceraldehyde-3-phosphate-lyase (glycerone-phosphate-forming), EC 4.1.2.13
   D-fructofuranose 1,6-bisphosphate(4-) ⇌ D-glyceraldehyde 3-phosphate + glycerone phosphate  (intracellular)
   Genes: AZOLI_0810 or AZOLI_p10716 or MetaCyc_GJAA_3585_MONOMER or MetaCyc_GJAA_750_MONOMER
   KEGG R01068, R01070

2. 2-dehydro-3-deoxy-D-gluconate-6-phosphate D-glyceraldehyde-3-phosphate-lyase, EC 4.1.2.-, 4.1.2.14
   pyruvate + D-glyceraldehyde 3-phosphate ⇌ 2-dehydro-3-deoxy-6-phosphonato-D-gluconate(3-)  (intracellular)
   Genes: AZOLI_p50154 or MetaCyc_GJAA_5832_MONOMER
   KEGG R05605

3. ATP:2-dehydro-3-deoxy-D-gluconate 6-phosphotransferase, EC 2.7.1.45
   H(+) + 2-dehydro-3-deoxy-6-phosphonato-D-gluconate(3-) + ADP ⇌ ATP + 2-dehydro-3-deoxy-D-gluconate  (intracellular)
   Genes: AZOLI_p40503 or MetaCyc_GJAA_5560_MONOMER
   KEGG R01541

4. 6-Phospho-D-gluconate hydro-lyase(2-dehydro-3-deoxy-6-phospho-D-gluconate-forming), EC 4.2.1.12
   H2O + 2-dehydro-3-deoxy-6-phosphonato-D-gluconate(3-) ⇌ 6-phosphonatooxy-D-gluconate  (intracellular)
   Genes: AZOLI_p30595 or MetaCyc_GJAA_5074_MONOMER
   KEGG R02036

5. ATP:D-Gluconate 6-phosphotransferase, EC 2.7.1.12
   H(+) + 6-phosphonatooxy-D-gluconate + ADP ⇌ ATP + D-gluconate  (intracellular)
   Genes: AZOLI_p40040 or MetaCyc_GJAA_5118_MONOMER
   KEGG R01737

6. D-Gluconate:(acceptor) 2-oxidoreductase, EC 1.1.99.3
   H(+) + D-gluconate + FAD ⇌ H(+) + FADH2 + 2-dehydro-D-gluconate  (intracellular)
   Genes: AZOLI_p20467 or AZOLI_p20468
   KEGG R01741

7. D-gluconate:NADP+ 2-oxidoreductase, EC 1.1.1.215
   H(+) + 2-dehydro-D-gluconate + NADPH ⇌ D-gluconate + NADP(+)  (intracellular)
   Genes: AZOLI_p20467 or AZOLI_p20468 or MetaCyc_GJAA_4256_MONOMER or MetaCyc_GJAA_4257_MONOMER or MetaCyc_GJAA_4258_MONOMER
   KEGG R01739

8. D-Glucono-1,5-lactone lactonohydrolase, EC 3.1.1.17
   H2O + D-glucono-1,5-lactone ⇌ H(+) + D-gluconate  (intracellular)
   KEGG R01519

9. D-glucose-6-phosphate:NADP+ 1-oxidoreductase, EC 1.1.1.49
   H(+) + 6-O-phosphono-D-glucono-1,5-lactone + NADPH ⇌ NADP(+) + beta-D-glucose 6-phosphate(2-)  (intracellular)
   Genes: AZOLI_p30596 or MetaCyc_GJAA_5075_MONOMER
   KEGG R00835, R02736

10. alpha-D-Glucose 6-phosphate ketol-isomerase, EC 5.1.3.15, 5.3.1.9
   alpha-D-glucose 6-phosphate(2-) ⇌ beta-D-glucose 6-phosphate(2-)  (intracellular)
   Genes: AZOLI_0602
   KEGG R02739

11. D-glyceraldehyde 3-phosphate:NADP+ oxidoreductase, EC 1.2.1.9
   H2O + NADP(+) + D-glyceraldehyde 3-phosphate ⇌ 2 H(+) + 3-phospho-D-glycerate + NADPH  (intracellular)
   Genes: AZOLI_p20536 or MetaCyc_GJAA_4254_MONOMER or MetaCyc_GJAA_755_MONOMER
   KEGG R01058

12. beta-D-Glucose:NADP+ 1-oxoreductase, EC 1.1.1.119, 1.1.1.47
   H(+) + D-glucono-1,5-lactone + NADPH ⇌ beta-D-glucose + NADP(+)  (intracellular)
   Genes: MetaCyc_GJAA_2854_MONOMER
   KEGG R01521

13. 6-phospho-D-gluconate:NADP+ 2-oxidoreductase (decarboxylating), EC 1.1.1.-, 1.1.1.44
   CO(2) + D-ribulose 5-phosphate(2-) + NADPH ⇌ 6-phosphonatooxy-D-gluconate + NADP(+)  (intracellular)
   Genes: MetaCyc_GJAA_3160_MONOMER
   KEGG R01528

14. 6-Phospho-D-glucono-1,5-lactone lactonohydrolase, EC 3.1.1.31
   H2O + 6-O-phosphono-D-glucono-1,5-lactone ⇌ H(+) + 6-phosphonatooxy-D-gluconate  (intracellular)
   Genes: MetaCyc_GJAA_5075_MONOMER
   KEGG R02035

15. 2-deoxy-D-ribose-5-phosphate acetaldehyde-lyase (D-glyceraldehyde-3-phosphate-forming), EC 4.1.2.4
   D-glyceraldehyde 3-phosphate + acetaldehyde ⇌ 2-deoxy-D-ribofuranose 5-phosphate(2-)  (intracellular)
   Genes: AZOLI_p10491 or AZOLI_p20637 or MetaCyc_GJAA_4412_MONOMER or MetaCyc_GJAA_3383_MONOMER
   KEGG R01066

16. R02750, EC 2.7.1.15
   H(+) + 2-deoxy-D-ribofuranose 5-phosphate(2-) + ADP ⇌ ATP + Deoxyribose  (intracellular)
   Genes: AZOLI_p20179 or AZOLI_p20643
   KEGG R02750

17. 2-deoxy-D-ribose 1-phosphate 1,5-phosphomutase, EC 5.4.2.7
   2-deoxy-alpha-D-ribose 1-phosphate(2-) ⇌ 2-deoxy-D-ribofuranose 5-phosphate(2-)  (intracellular)
   KEGG R02749

18. Sedoheptulose-7-phosphate:D-glyceraldehyde-3-phosphate glycolaldehyde transferase, EC 2.2.1.1
   sedoheptulose 7-phosphate(2-) + D-glyceraldehyde 3-phosphate ⇌ D-xylulose 5-phosphate(2-) + D-ribose 5-phosphate  (intracellular)
   Genes: AZOLI_0816 or AZOLI_p10230 or AZOLI_p10231 or AZOLI_p10717 or AZOLI_p20253 or MetaCyc_GJAA_4076_MONOMER or MetaCyc_GJAA_2969_MONOMER or MetaCyc_GJAA_3155_MONOMER or MetaCyc_GJAA_3586_MONOMER or MetaCyc_GJAA_756_MONOMER
   KEGG R01641

19. ATP:D-ribose-5-phosphate diphosphotransferase, EC 2.7.6.1
   H(+) + AMP + 5-phosphoribosyl diphosphate ⇌ ATP + D-ribose 5-phosphate  (intracellular)
   Genes: AZOLI_2290 or AZOLI_p50276 or MetaCyc_GJAA_5951_MONOMER or MetaCyc_GJAA_2120_MONOMER
   KEGG R01049

20. ATP:D-ribose 5-phosphotransferase, EC 2.7.1.15
   H(+) + ADP + D-ribose 5-phosphate ⇌ ATP + beta-D-ribose  (intracellular)
   Genes: AZOLI_p20179 or AZOLI_p20643
   KEGG R01051

21. D-ribose-5-phosphate aldose-ketose-isomerase, EC 5.3.1.20, 5.3.1.6
   D-ribulose 5-phosphate(2-) ⇌ D-ribose 5-phosphate  (intracellular)
   Genes: AZOLI_0861 or MetaCyc_GJAA_799_MONOMER
   KEGG R01056

22. D-Ribulose-5-phosphate 3-epimerase, EC 5.1.3.1
   D-xylulose 5-phosphate(2-) ⇌ D-ribulose 5-phosphate(2-)  (intracellular)
   Genes: AZOLI_1322 or AZOLI_p10722 or MetaCyc_GJAA_3590_MONOMER or MetaCyc_GJAA_1231_MONOMER
   KEGG R01529

23. D-Fructose 6-phosphate:D-glyceraldehyde-3-phosphate glycolaldehyde transferase, EC 2.2.1.1
   D-xylulose 5-phosphate(2-) + D-erythrose 4-phosphate(2-) ⇌ D-glyceraldehyde 3-phosphate + beta-D-fructofuranose 6-phosphate(2-)  (intracellular)
   Genes: AZOLI_0816 or AZOLI_p10230 or AZOLI_p10231 or AZOLI_p10717 or AZOLI_p20253 or MetaCyc_GJAA_4076_MONOMER or MetaCyc_GJAA_2969_MONOMER or MetaCyc_GJAA_3155_MONOMER or MetaCyc_GJAA_3586_MONOMER or MetaCyc_GJAA_756_MONOMER
   KEGG R01067, R01830

24. sedoheptulose-7-phosphate:D-glyceraldehyde-3-phosphate glyceronetransferase, EC 2.2.1.2
   D-erythrose 4-phosphate(2-) + beta-D-fructofuranose 6-phosphate(2-) ⇌ sedoheptulose 7-phosphate(2-) + D-glyceraldehyde 3-phosphate  (intracellular)
   Genes: AZOLI_2611 or MetaCyc_GJAA_2421_MONOMER
   KEGG R01827, R08575

25. ATP:D-fructose-6-phosphate 1-phosphotransferase, EC 2.7.1.11
   H(+) + D-fructofuranose 1,6-bisphosphate(4-) + ADP ⇌ ATP + beta-D-fructofuranose 6-phosphate(2-)  (intracellular)
   Genes: AZOLI_1428 or AZOLI_1545 or AZOLI_p10720 or MetaCyc_GJAA_1334_MONOMER
   KEGG R00756, R04779

26. D-Fructose-1,6-bisphosphate 1-phosphohydrolase, EC 3.1.3.11
   H2O + D-fructofuranose 1,6-bisphosphate(4-) ⇌ beta-D-fructofuranose 6-phosphate(2-) + phosphate  (intracellular)
   Genes: AZOLI_1545 or AZOLI_p10720 or AZOLI_1428 or MetaCyc_GJAA_1444_MONOMER
   KEGG R00762, R04780

27. alpha-D-Glucose 6-phosphate ketol-isomerase, EC 5.3.1.9
   beta-D-fructofuranose 6-phosphate(2-) ⇌ alpha-D-glucose 6-phosphate(2-)  (intracellular)
   Genes: AZOLI_0602 or MetaCyc_GJAA_562_MONOMER
   KEGG R02740

28. ADP:D-fructose-6-phosphate 1-phosphotransferase, EC 2.7.1.146
   H(+) + AMP + D-fructofuranose 1,6-bisphosphate(4-) ⇌ ADP + beta-D-fructofuranose 6-phosphate(2-)  (intracellular)
   Genes: AZOLI_1428 or AZOLI_1545 or AZOLI_p10720
   KEGG R05805, R09084

29. D-glucose:ubiquinone oxidoreductase, EC 1.1.5.2
   D-glucono-1,5-lactone + Ubiquinol ⇌ D-glucopyranose + Ubiquinone  (intracellular)
   Genes: AZOLI_p50302
   KEGG R06620

30. D-glucose:acceptor 1-oxidoreductase, EC 1.1.99.10, 1.1.99.35
   AH2 + D-glucono-1,5-lactone ⇌ D-glucopyranose + an oxidized electron acceptor  (intracellular)
   Genes: AZOLI_p50302
   KEGG R00305

31. glyceraldehyde ferredoxin oxidoreductase, EC 1.2.7.5
   H(+) + reduced ferredoxin + D-glycerate ⇌ oxidized ferredoxin + H2O + D-glyceraldehyde  (intracellular)
   Genes: AZOLI_p20536
   KEGG R08571